One subsystem of KBase model GCF_000828615.1, a genome-scale metabolic model of Thiolapillus brandeum: 22 reactions and 14 genes.
The model file names no subsystems; reactions are grouped by the subsystem or pathway that their identifiers have in BiGG, VMH, KEGG or MetaCyc, so a group may be only a fragment of its pathway.

1. Uroporphyrinogen I carboxy-lyase, EC 4.1.1.37
   4 H+ + UroporphyrinogenI <-> 4 CO2 + CoproporphyrinogenI  (cytosol)
   Genes: TBH_RS13875

2. 5-aminolevulinate hydro-lyase (adding 5-aminolevulinate and cyclizing; porphobilinogen-forming), EC 4.2.1.24
   2 5-Aminolevulinate -> 2 H2O + H+ + Porphobilinogen  (cytosol)
   Genes: TBH_RS12920

3. porphobilinogen:(4-[2-carboxyethyl]-3-[carboxymethyl]pyrrol-2-yl)methyltransferase (hydrolysing), EC 2.5.1.61, 4.3.1.8
   H2O + 4 Porphobilinogen -> 4 NH3 + Hydroxymethylbilane  (cytosol)
   Genes: TBH_RS00435

4. Hydroxymethylbilane hydro-lyase(cyclizing), EC 4.2.1.75
   Hydroxymethylbilane <-> H2O + UroporphyrinogenIII  (cytosol)
   Genes: TBH_RS00440

5. Uroporphyrinogen-III carboxy-lyase, EC 4.1.1.37
   4 H+ + UroporphyrinogenIII <-> 4 CO2 + CoproporphyrinogenIII  (cytosol)
   Genes: TBH_RS13875

6. coproporphyrinogen-III:S-adenosyl-L-methionine oxidoreductase(decarboxylating), EC 1.3.98.3, 1.3.99.22
   2 S-Adenosyl-L-methionine + CoproporphyrinogenIII <-> 2 CO2 + 2 L-Methionine + ProtoporphyrinogenIX + 2 5'-Deoxyadenosine  (cytosol)
   Genes: TBH_RS12470

7. Coproporphyrinogen:oxygen oxidoreductase(decarboxylating), EC 1.3.3.3
   O2 + 2 H+ + CoproporphyrinogenIII <-> 2 H2O + 2 CO2 + ProtoporphyrinogenIX  (cytosol)
   Genes: TBH_RS02085

8. Protoporphyrinogen-IX:oxygen oxidoreductase, EC 1.3.3.4
   3 O2 + 2 ProtoporphyrinogenIX -> 6 H2O + 2 Protoporphyrin  (cytosol)

9. protoheme ferro-lyase (protoporphyrin-forming), EC 4.99.1.1
   Protoporphyrin + Fe2+ <-> Heme + 2 H+  (cytosol)
   Genes: TBH_RS09720

10. (S)-4-Amino-5-oxopentanoate 4,5-aminomutase, EC 5.4.3.8
   5-Aminolevulinate <-> L-Glutamate1-semialdehyde  (cytosol)
   Genes: TBH_RS01070

11. L-glutamate-semialdehyde: NADP+ oxidoreductase(L-glutamyl-tRNA(Glu)-forming), EC 1.2.1.70
   NADPH + H+ + L-Glutamyl-tRNA-Glu <-> NADP + L-Glutamate1-semialdehyde + tRNA-Glu  (cytosol)
   Genes: TBH_RS01435

12. L-Glutamate:tRNA(Glu) ligase (AMP-forming), EC 6.1.1.17, 6.1.1.24
   ATP + L-Glutamate + tRNA-Glu -> PPi + AMP + H+ + L-Glutamyl-tRNA-Glu  (cytosol)
   Genes: TBH_RS08275

13. cobyrinate:L-glutamine amido-ligase (ADP-forming), EC 6.3.5.11
   2 H2O + 2 ATP + 2 L-Glutamine + Cobyrinate <-> 2 ADP + 2 Phosphate + 2 L-Glutamate + 2 H+ + Cob(II)yrinate diamide  (cytosol)
   Genes: TBH_RS03325

14. S-Adenosyl-L-methionine:uroporphyrin-III C-methyltransferase, EC 4.99.1.4
   2 H+ + Siroheme <-> Sirohydrochlorin + Fe2+  (cytosol)
   Genes: TBH_RS12535

15. sirohydrochlorin cobalt-lyase, EC 4.99.1.3
   Co2+ + Sirohydrochlorin <-> 2 H+ + Cobalt-precorrin 2  (cytosol)
   Genes: TBH_RS12590

16. ATP:cobinamide Cobeta-adenosyltransferase, EC 2.5.1.17
   ATP + H+ + Cobinamide -> Triphosphate + Adenosyl cobinamide  (cytosol)

17. Adenosyl cobinamide kinase, EC 2.7.1.156
   ATP + Adenosyl cobinamide -> ADP + H+ + Adenosyl cobinamide phosphate  (cytosol)

18. Adenosyl cobinamide phosphate guanyltransferase, EC 2.7.7.62
   GTP + Adenosyl cobinamide phosphate -> PPi + H+ + Adenosylcobinamide-GDP  (cytosol)

19. Adenosylcobalamin 5'-phosphate synthase, EC 2.7.8.26
   alpha-Ribazole + Adenosylcobinamide-GDP -> H+ + GMP + Calomide  (cytosol)

20. Nicotinate-nucleotide:dimethylbenzimidazole phospho-D-ribosyltransferase, EC 2.4.2.21
   Nicotinate ribonucleotide + Dimethylbenzimidazole -> H+ + Niacin + alpha-Ribazole 5'-phosphate  (cytosol)

21. alpha-ribazole 5-phosphate phosphatase, EC 3.1.3.73
   H2O + alpha-Ribazole 5'-phosphate -> Phosphate + alpha-Ribazole  (cytosol)
   Genes: TBH_RS12360

22. S-Adenosyl-L-methionine:uroporphyrin-III C-methyltransferase, EC 1.3.1.76
   NAD + Precorrin 2 -> NADH + 2 H+ + Sirohydrochlorin  (cytosol)

Genes: TBH_RS13875, TBH_RS00435, TBH_RS00440, TBH_RS08275, TBH_RS12920, TBH_RS01070, TBH_RS12470, TBH_RS12590, TBH_RS12360, TBH_RS02085, TBH_RS03325, TBH_RS12535, TBH_RS01435, TBH_RS09720

Subsystem: Porphyrin and chlorophyll metabolism